AGORA2 Selenomonas ruminantium L14: genome-scale metabolic model of Selenomonas ruminantium L14 (version 2.01)
AGORA2 reconstructs the metabolism of human-associated microbes: drafts from KBase/ModelSEED refined with the DEMETER pipeline (Heinken et al. 2023, PMID 36658342).

The model has 1267 reactions, 1145 metabolites and 577 genes. Metabolites by compartment: cytosol 879, extracellular space 133, periplasm 133.

Subsystems (reactions, genes):
- Transport, periplasmatic: 270, 0
- Exchange/demand reaction: 143, 110
- Fatty acid synthesis: 112, 8
- Glycerophospholipid metabolism: 100, 15
- Nucleotide interconversion: 44, 23
- Cell wall biosynthesis: 31, 17
- Lipopolysaccharide biosynthesis: 30, 14
- Glycolysis/gluconeogenesis: 27, 22
- Vitamin B12 metabolism: 26, 15
- Pyrimidine synthesis: 24, 16
- Valine, leucine, and isoleucine metabolism: 21, 11
- Reactions with no subsystem: 20, 7
- Folate metabolism: 19, 12
- Pentose phosphate pathway: 19, 19
- Ubiquinone and other terpenoid-quinone biosynthesis: 18, 1
- Arginine and proline metabolism: 18, 16
- Peptide metabolism: 18, 3
- Pyruvate metabolism: 16, 19
- Aminosugar metabolism: 16, 22
- Citric acid cycle: 16, 18
- Methionine and cysteine metabolism: 15, 16
- Terpenoid backbone biosynthesis: 14, 10
- Pyrimidine catabolism: 13, 8
- Purine synthesis: 11, 10
- Vitamin B2 metabolism: 11, 7
- Glycine, serine, alanine, and threonine metabolism: 11, 14
- Histidine metabolism: 11, 12
- Phenylalanine metabolism: 11, 13
- NAD metabolism: 11, 14
- CoA synthesis: 9, 8
- Thiamine metabolism: 9, 6
- Alanine and aspartate metabolism: 9, 11
- Starch and sucrose metabolism: 9, 8
- Fructose and mannose metabolism: 9, 16
- Lysine metabolism: 8, 6
- Vitamin B6 metabolism: 8, 7
- Purine catabolism: 8, 6
- Pentose and glucuronate interconversions: 8, 9
- Tryptophan metabolism: 8, 7
- Glyoxylate and dicarboxylate metabolism: 8, 10
- Heme synthesis: 7, 5
- Propanoate metabolism: 6, 7
- Urea cycle: 6, 5
- Galactose metabolism: 5, 11
- Glutamate metabolism: 5, 8
- Nucleotide salvage pathway: 4, 4
- Biotin metabolism: 4, 7
- Sulfur metabolism: 4, 7
- Glutathione metabolism: 4, 3
- Cholesterol metabolism: 4, 4
- Plant polysaccharide degradation: 4, 4
- Fatty acid oxidation: 3, 3
- Tyrosine metabolism: 3, 6
- Benzoate degradation: 2, 4
- Butanoate metabolism: 2, 2
- Nucleotide sugar metabolism: 2, 2
- tRNA Charging: 2, 2
- Carbon fixation pathways in prokaryotes: 1, 1
- Ascorbate and aldarate metabolism: 1, 1
- Beta-alanine metabolism: 1, 1
- Aminobenzoate degradation: 1, 1
- Transport, extracellular: 1, 0
- Tetrahydrobiopterin metabolism: 1, 2
- Miscellaneous: 1, 1
- Nitrogen metabolism: 1, 2
- Unassigned: 1, 2
- Oxidative phosphorylation: 1, 1
- ROS detoxification: 1, 1